One subsystem of output_orthofinder_from_IAI1 (PaulineGHG/aucomana), a genome-scale metabolic model of an organism or community that the file does not name: 3 reactions and 3 genes.

1. glycerate kinase II
   D-glycerate + ATP → H+ + 2-phospho-D-glycerate + ADP  (cytosol)
   Genes: SF3161

2. glyoxylate carboligase
   H+ + 2 glyoxylate → CO2 + tartronate semialdehyde  (cytosol)
   Genes: SF0446

3. tartronate semialdehyde reductase
   D-glycerate + NAD+ ⇌ H+ + tartronate semialdehyde + NADH  (cytosol)
   Genes: SF3162

Subsystem: glycolate and glyoxylate degradation I